Pathway: Biosynthesis of unsaturated fatty acids - Brevundimonas sp. SGAir0440
KEGG pathway brev01040
Organism: Brevundimonas sp. SGAir0440 (Prokaryotes > Bacteria > Alphaproteobacteria > Brevundimonas)
Derived from the reference map by orthology, which does not show that the pathway is active here.
Class: Metabolism > Lipid metabolism

## Reactions
* Palmitoyl-CoA => Hexadecanoic acid. Palmitoyl-CoA + H2O <=> CoA + Hexadecanoic acid (R01274, EC 3.1.2.2, 3.1.2.-). Catalysed by acyl-CoA thioesterase I: E7T10_12970, E7T10_15350; acyl-CoA thioesterase: E7T10_02980.
